One subsystem of AGORA2 Escherichia coli KTE88, a genome-scale metabolic model of Escherichia coli KTE88, version 2.01: 13 reactions and 11 genes.

- ATP + pantetheine ⇌ ADP + H+ + Pantetheine 4-phosphate in the cytosol. ATP:Pantothenate 4-Phosphotransferase (EC 2.7.1.33), encoded by 1169366.3.3975_7.peg. MetaNetX MNXR5843.
- ATP + H+ + Pantetheine 4-phosphate → Dephospho-CoA + Diphosphate in the cytosol. Phosphopantetheine Adenylyltransferase (Ec 2.7.7.3), encoded by 1169366.3.3613_15.peg. MetaNetX MNXR4514.
- ATP + Dephospho-CoA → ADP + CoA + H+ in the cytosol. Dephospho Coenzyme A Kinase (EC 2.7.1.24), encoded by 1169366.3.4609_12.peg. Rhea 18248; KEGG R00130; MetaNetX MNXR97762.
- 2-Dehydropantoate ⇌ 3-methyl-2-oxobutanoate + formaldehyde in the cytosol. 2 dehydropantoate formaldehyde lyase 3 methyl 2 oxobutanoate forming, encoded by WGS_RS03910. MetaNetX MNXR7147.
- 3-methyl-2-oxobutanoate + H2O + 5,10-Methylenetetrahydrofolate → 2-Dehydropantoate + 5,6,7,8-Tetrahydrofolate in the cytosol. 3-methyl-2-oxobutanoate hydroxymethyltransferase (EC 2.1.2.11), encoded by 1169366.3.4644.peg. MetaNetX MNXR3626.
- 2-Dehydropantoate + H+ + NADPH → NADP+ + (R)-Pantoate in the cytosol. 2-dehydropantoate 2-reductase (EC 1.1.1.169), encoded by 1169366.3.303.peg.
- beta-alanine + ATP + (R)-Pantoate → AMP + H+ + (R)-Pantothenate + Diphosphate in the cytosol. pantothenate synthase (EC 6.3.2.1), encoded by 1169366.3.4643.peg. MetaNetX MNXR4088.
- ATP + (R)-Pantothenate → D-4-Phosphopantothenate + ADP + H+ in the cytosol. Pantothenate Kinase (EC 2.7.1.33), encoded by 1169366.3.3975_7.peg. Rhea 16376; KEGG R03018; MetaNetX MNXR103050.
- D-4-Phosphopantothenate + ATP + L-cysteine → N-((R)-4-Phosphopantothenoyl)-L-cysteine + AMP + H+ + Diphosphate in the cytosol. Phosphopantothenate-Cysteine Ligase (EC 6.3.2.-, 6.3.2.5), encoded by WGS_RS05810. Rhea 25159; KEGG R04230; MetaNetX MNXR103120.
- N-((R)-4-Phosphopantothenoyl)-L-cysteine + H+ → CO2 + Pantetheine 4-phosphate in the cytosol. Phosphopantothenoylcysteine Decarboxylase (EC 4.1.1.36), encoded by 1169366.3.3618.peg. Rhea 16796; KEGG R03269; MetaNetX MNXR103098.
- D-4-Phosphopantothenate + CTP + L-cysteine → N-((R)-4-Phosphopantothenoyl)-L-cysteine + CMP + H+ + Diphosphate in the cytosol. (R)-4-Phosphopantothenate:L-Cysteine Ligase Ec:6.3.2.5, encoded by 1169366.3.3618.peg. MetaNetX MNXR4400.
- apoprotein + CoA → acyl carrier protein + H+ + adenosine 3,5-bismonophosphate(4-) in the cytosol. acyl-carrier protein synthase (EC 2.7.8.7), encoded by WGS_RS11505. MetaNetX MNXR81542.
- acyl carrier protein + H2O → apoprotein + H+ + Pantetheine 4-phosphate in the cytosol. [acyl-carrier-protein] phosphodiesterase (EC 3.1.4.14), encoded by WGS_RS21715. MetaNetX MNXR81549.

Genes: WGS_RS03910, WGS_RS11505, WGS_RS21715, 1169366.3.4609_12.peg, 1169366.3.303.peg, 1169366.3.4644.peg, 1169366.3.4643.peg, 1169366.3.3975_7.peg, 1169366.3.3618.peg, WGS_RS05810, 1169366.3.3613_15.peg

Subsystem: CoA synthesis